Pyruvate metabolism in Bacteroides sp. 3_1_33FAA
Subsystem of AGORA 1.03 Bacteroides sp. 3_1_33FAA, a genome-scale metabolic model of Bacteroides sp. 3_1_33FAA. It holds 14 reactions and 14 genes.

reaction | equation | compartment | EC | gene rule | PMID
ACALD: acetaldehyde dehydrogenase (acetylating) | acetaldehyde + CoA + NAD+ <=> Acetyl-CoA + H+ + NADH | cytosol | 1.2.1.10 | - | -
ACCOACL: Acetyl-CoA:carbon-dioxide ligase (ADP-forming) | Acetyl-CoA + Carboxybiotin-carboxyl-carrier protein => Holocarboxylase (biotin covalent bound to Lys residue of apoC) + Malonyl-CoA | cytosol | - | 457391.3.peg.4468 | -
POR4: Pyruvate-flavodoxin oxidoreductase (EC 1.2.7.-) | Acetyl-CoA + CO2 + Reduced ferredoxin <=> CoA + Oxidized ferredoxin + H+ + pyruvate | cytosol | - | 457391.3.peg.4119 | -
LDH_D: D-Lactate Dehydrogenase | (R)-lactate + NAD+ <=> H+ + NADH + pyruvate | cytosol | 1.1.1.28 | 457391.3.peg.630 | -
PFL: pyruvate formate lyase | CoA + pyruvate => Acetyl-CoA + Formate | cytosol | 2.3.1.54 | 457391.3.peg.186 and 457391.3.peg.187 and 457391.3.peg.3349 and 457391.3.peg.3350 | -
PTAr: phosphotransacetylase | Acetyl-CoA + phosphate <=> Acetyl phosphate + CoA | cytosol | 2.3.1.8 | 457391.3.peg.3658 | -
ACKr: acetate kinase | acetate + ATP <=> Acetyl phosphate + ADP | cytosol | 2.7.2.1, 2.7.2.15 | 457391.3.peg.3659 | -
ALCD19: alcohol dehydrogenase (glycerol) | D-Glyceraldehyde + H+ + NADH <=> Glycerol + NAD+ | cytosol | 1.1.1.21, 1.1.1.72 | 457391.3.peg.2323 | -
ALCD4: alcohol dehydrogenase (butanol) | butanol + NAD+ <=> Butanal + H+ + NADH | cytosol | 1.1.1, 1.1.1.- | 457391.3.peg.27 | -
D_LACD: D-Lactate dehydrogenase irreversible | 2 Ferricytochrome c + (R)-lactate => 2 Ferrocytochrome C + 2 H+ + pyruvate | cytosol | - | 457391.3.peg.630 | -
LCADi: Lactaldehyde Dehydrogenase | H2O + (S)-lactaldehyde + NAD+ => 2 H+ + (S)-lactate + NADH | cytosol | 1.2.1.22 | 457391.3.peg.3453 | -
LDH_D2: D-lactate dehydrogenase | (R)-lactate + Ubiquinone-8 => pyruvate + Ubiquinol-8 | cytosol | - | 457391.3.peg.630 | -
LGTHL: Lactoylglutathione Lyase | Reduced glutathione + methylglyoxal => (R)-S-lactoylglutathionate(1-) | cytosol | 4.4.1.5 | 457391.3.peg.137 | -
ME2: Malic Enzyme (NADP) | (S)-malate(2-) + NADP+ => CO2 + NADPH + pyruvate | cytosol | 1.1.1.40 | 457391.3.peg.3169 | -